Pathway: Metabolic pathways - Siansivirga zeaxanthinifaciens (part 6 of 6)
KEGG pathway sze01100
Organism: Siansivirga zeaxanthinifaciens (Prokaryotes > Bacteria > Bacteroidota > Siansivirga)
Derived from the reference map by orthology, which does not show that the pathway is active here.
Only part of this genome's gene assignments is listed here.

Further reactions
- NAD+ <=> Nicotinamide. NAD+ + Histone N6-acetyl-L-lysine + H2O <=> Nicotinamide + Histone-L-lysine + O-Acetyl-ADP-ribose + H+ (R10633, EC 2.3.1.286). Catalysed by NAD-dependent protein deacetylase/lipoamidase: AW14_07565.
- NAD+ <=> Nicotinamide. NAD+ + Protein N6-acetyl-L-lysine + H2O <=> Nicotinamide + Protein lysine + O-Acetyl-ADP-ribose + H+ (R10634, EC 2.3.1.286). Catalysed by NAD-dependent protein deacetylase/lipoamidase: AW14_07565.
- dGDP <=> dGTP. dGTP + Pyruvate <=> dGDP + Phosphoenolpyruvate (R01858, EC 2.7.1.40). Catalysed by pyruvate kinase: AW14_04715.
- dGDP <=> dGMP. ATP + dGMP <=> ADP + dGDP (R02090, EC 2.7.4.8). Catalysed by guanylate kinase: AW14_04585.
- dCDP <=> dCMP. ATP + dCMP <=> ADP + dCDP (R01665, EC 2.7.4.25). Catalysed by CMP/dCMP kinase: AW14_12285.
- Links Enzyme N6-(lipoyl)lysine + 4-Methyl-2-oxopentanoate and [Dihydrolipoyllysine-residue (2-methylpropanoyl)transferase] S-(3-methylbutanoyl)dihydrolipoyllysine. 4-Methyl-2-oxopentanoate + Enzyme N6-(lipoyl)lysine <=> [Dihydrolipoyllysine-residue (2-methylpropanoyl)transferase] S-(3-methylbutanoyl)dihydrolipoyllysine + CO2 (R01702, EC 1.2.4.4). Catalysed by 2-oxoisovalerate dehydrogenase E1 component: AW14_11690.
- (Alginate)n <=> Oligouronide with 4-deoxy-alpha-L-erythro-hex-4-enopyranuronosyl group (R03706, EC 4.2.2.3). Catalysed by poly(beta-D-mannuronate) lyase: AW14_12525, AW14_12550.
- 1,4-beta-D-Mannan <=> D-Mannose. 1,4-beta-D-Mannan + (n-1) H2O <=> n D-Mannose (R01332, EC 3.2.1.78). Catalysed by mannan endo-1,4-beta-mannosidase: AW14_03025.
- L-Alanine <=> Pyruvate. L-Alanine + NAD+ + H2O <=> Pyruvate + Ammonia + NADH + H+ (R00396, EC 1.4.1.1). Catalysed by alanine dehydrogenase: AW14_02285, AW14_12090.
- L-Alanine <=> D-Alanine (R00401, EC 5.1.1.1). Catalysed by alanine racemase: AW14_04870.
- 4-Guanidinobutanamide <=> 4-Guanidinobutanoate. 4-Guanidinobutanamide + H2O <=> 4-Guanidinobutanoate + Ammonia (R03180, EC 3.5.1.4). Catalysed by amidase: AW14_07100.
- Indole <=> L-Tryptophan. L-Serine + Indole <=> L-Tryptophan + H2O (R00674, EC 4.2.1.20). Catalysed by tryptophan synthase alpha chain: AW14_00905; tryptophan synthase beta chain: AW14_00895.
- Pyridoxal phosphate <=> Pyridoxamine phosphate. Pyridoxamine phosphate + H2O + Oxygen <=> Pyridoxal phosphate + Ammonia + Hydrogen peroxide (R00277, EC 1.4.3.5). Catalysed by pyridoxamine 5'-phosphate oxidase: AW14_11190.
- Thymine <=> Thymidine. Thymidine + Orthophosphate <=> Thymine + 2-Deoxy-D-ribose 1-phosphate (R01570, EC 2.4.2.2). Catalysed by purine/pyrimidine-nucleoside phosphorylase: AW14_04095.
- Thymidine <=> dTMP. ATP + Thymidine <=> ADP + dTMP (R01567, EC 2.7.1.21). Catalysed by thymidine kinase: AW14_04865.
- Thymidine <=> dTMP. dTMP + H2O <=> Thymidine + Orthophosphate (R01569, EC 3.1.3.5). Catalysed by 5'-nucleotidase: AW14_13865; 5'/3'-nucleotidase: AW14_00180.
- 3-Hydroxypimeloyl-CoA <=> 3-Oxopimeloyl-CoA. 3-Hydroxypimeloyl-CoA + NAD+ <=> 3-Oxopimeloyl-CoA + NADH + H+ (R05305, EC 1.1.1.35). Catalysed by 3-hydroxyacyl-CoA dehydrogenase: AW14_07315.
- 3-Oxopimeloyl-CoA <=> Glutaryl-CoA. 3-Oxopimeloyl-CoA + CoA <=> Glutaryl-CoA + Acetyl-CoA (R05586, EC 2.3.1.16). Catalysed by acetyl-CoA acyltransferase: AW14_07305.
- Biotin <=> Biotinyl-5'-AMP. ATP + Biotin <=> Diphosphate + Biotinyl-5'-AMP (R01074, EC 6.3.4.15). Catalysed by BirA family transcriptional regulator, biotin operon repressor / biotin---[acetyl-CoA-carboxylase] ligase: AW14_01010.
- Biotinyl-5'-AMP <=> Holo-[carboxylase]. Biotinyl-5'-AMP + Apo-[carboxylase] <=> AMP + Holo-[carboxylase] (R05145, EC 6.3.4.15). Catalysed by BirA family transcriptional regulator, biotin operon repressor / biotin---[acetyl-CoA-carboxylase] ligase: AW14_01010.
- HCO3- <=> CO2. HCO3- + H+ <=> CO2 + H2O (R10092, EC 4.2.1.1). Catalysed by carbonic anhydrase: AW14_04275, AW14_04630.
- Maltose <=> D-Glucose. Maltose + H2O <=> 2 D-Glucose (R00028, EC 3.2.1.20). Catalysed by alpha-glucosidase: AW14_04995.
- 4a-Hydroxytetrahydrobiopterin <=> Dihydrobiopterin. 4a-Hydroxytetrahydrobiopterin <=> Dihydrobiopterin + H2O (R04734, EC 4.2.1.96). Catalysed by 4a-hydroxytetrahydrobiopterin dehydratase: AW14_11570.
- Tetrahydrobiopterin <=> 7,8-Dihydrobiopterin. Tetrahydrobiopterin + NADP+ <=> 7,8-Dihydrobiopterin + NADPH + H+ (R11765, EC 1.5.1.3). Catalysed by dihydrofolate reductase: AW14_05850.
- O-Acetyl-L-serine <=> S-Sulfo-L-cysteine. O-Acetyl-L-serine + Thiosulfate <=> S-Sulfo-L-cysteine + Acetate (R03132, EC 2.5.1.144). Catalysed by S-sulfo-L-cysteine synthase (O-acetyl-L-serine-dependent): cysM (AW14_06140).
- Naringenin 7-O-beta-D-glucoside <=> Naringin. Naringin + H2O <=> Naringenin 7-O-beta-D-glucoside + beta-L-Rhamnose (R13064, EC 3.2.1.40). Catalysed by alpha-L-rhamnosidase: AW14_13265, AW14_13270, AW14_13380, AW14_13495, AW14_13520, AW14_13535, AW14_13565, AW14_13580.
- Naringenin <=> Naringenin 7-O-beta-D-glucoside. Naringenin 7-O-beta-D-glucoside + H2O <=> Naringenin + beta-D-Glucose (R13081, EC 3.2.1.21). Catalysed by beta-glucosidase: AW14_05775, AW14_08910, AW14_13300, AW14_13345, AW14_13705.
- (S)-4-Hydroxymandelonitrile <=> Dhurrin. Dhurrin + H2O <=> (S)-4-Hydroxymandelonitrile + beta-D-Glucose (R10035, EC 3.2.1.21). Catalysed by beta-glucosidase: AW14_05775, AW14_08910, AW14_13300, AW14_13345, AW14_13705.
- Sphingosine <=> Psychosine. Psychosine + H2O <=> D-Galactose + Sphingosine (R13179, EC 3.2.1.46). Catalysed by galactosylceramidase: AW14_13450.
- N-Acylsphingosine <=> Glucosylceramide. Glucosylceramide + H2O <=> D-Glucose + N-Acylsphingosine (R01498, EC 3.2.1.45). Catalysed by glucosylceramidase: AW14_03885, AW14_05780, AW14_13740, AW14_13745.
- N-Acylsphingosine <=> Galactosylceramide. Galactosylceramide + H2O <=> D-Galactose + N-Acylsphingosine (R03617, EC 3.2.1.46). Catalysed by galactosylceramidase: AW14_13450.
- Molybdoenzyme molybdenum cofactor <=> Guanylyl molybdenum cofactor. Molybdoenzyme molybdenum cofactor + GTP <=> Guanylyl molybdenum cofactor + Diphosphate (R11581, EC 2.7.7.77). Catalysed by molybdenum cofactor guanylyltransferase: AW14_11035.
- 5-Oxoproline <=> L-Glutamate. ATP + 5-Oxoproline + 2 H2O <=> ADP + Orthophosphate + L-Glutamate (R00251, EC 3.5.2.9). Catalysed by 5-oxoprolinase (ATP-hydrolysing) subunit A: AW14_11100.
- Propanoate <=> Propanoyl-CoA. ATP + Propanoate + CoA <=> AMP + Diphosphate + Propanoyl-CoA (R00925, EC 6.2.1.1). Catalysed by acetyl-CoA synthetase: AW14_10170.
- Propanoate <=> Propanoyl phosphate. ATP + Propanoate <=> ADP + Propanoyl phosphate (R01353, EC 2.7.2.1). Catalysed by acetate kinase: AW14_06180.
- D-Tagatose 6-phosphate <=> D-Tagatose 1,6-bisphosphate. D-Tagatose 6-phosphate + ATP <=> D-Tagatose 1,6-bisphosphate + ADP (R03236, EC 2.7.1.11). Catalysed by 6-phosphofructokinase 1: AW14_12880.
- D-Tagatose 6-phosphate <=> D-Tagatose 1,6-bisphosphate. CTP + D-Tagatose 6-phosphate <=> CDP + D-Tagatose 1,6-bisphosphate (R03237, EC 2.7.1.11). Catalysed by 6-phosphofructokinase 1: AW14_12880.
- D-Tagatose 6-phosphate <=> D-Tagatose 1,6-bisphosphate. UTP + D-Tagatose 6-phosphate <=> UDP + D-Tagatose 1,6-bisphosphate (R03238, EC 2.7.1.11). Catalysed by 6-phosphofructokinase 1: AW14_12880.
- D-Tagatose 6-phosphate <=> D-Tagatose 1,6-bisphosphate. ITP + D-Tagatose 6-phosphate <=> IDP + D-Tagatose 1,6-bisphosphate (R03239, EC 2.7.1.11). Catalysed by 6-phosphofructokinase 1: AW14_12880.
- Agmatine <=> N-Carbamoylputrescine. Agmatine + H2O <=> N-Carbamoylputrescine + Ammonia (R01416, EC 3.5.3.12). Catalysed by agmatine deiminase: AW14_10325, AW14_11890.
- N-Carbamoylputrescine <=> Putrescine. N-Carbamoylputrescine + H2O <=> Putrescine + CO2 + Ammonia (R01152, EC 3.5.1.53). Catalysed by N-carbamoylputrescine amidase: AW14_10330.
- Putrescine <=> N-Acetylputrescine. Acetyl-CoA + Putrescine <=> CoA + N-Acetylputrescine (R01154, EC 2.3.1.57). Catalysed by diamine N-acetyltransferase: AW14_13950.
- L-Glutamate 5-semialdehyde <=> L-Glutamate. L-Glutamate 5-semialdehyde + NAD+ + H2O <=> L-Glutamate + NADH + H+ (R00245, EC 1.2.1.88). Catalysed by 1-pyrroline-5-carboxylate dehydrogenase: AW14_08215.
- 3'-Phosphoadenylyl sulfate <=> Adenylyl sulfate. 3'-Phosphoadenylyl sulfate + H2O <=> Adenylyl sulfate + Orthophosphate (R00508, EC 3.1.3.7). Catalysed by 3'(2'), 5'-bisphosphate nucleotidase: AW14_09325; bifunctional oligoribonuclease and PAP phosphatase NrnA: AW14_08665.
- D-Galactose <=> D-Tagatose (R13545, EC 5.3.1.4). Catalysed by L-arabinose isomerase: AW14_13575.
- Lactose <=> alpha-D-Glucose + D-Galactose. Lactose + H2O <=> alpha-D-Glucose + D-Galactose (R01678, EC 3.2.1.23). Catalysed by beta-galactosidase: AW14_13165, AW14_13230, AW14_13250, AW14_13335, AW14_13500.
- sn-Glycerol 3-phosphate <=> Glycerone phosphate. sn-Glycerol 3-phosphate + NAD+ <=> Glycerone phosphate + NADH + H+ (R00842, EC 1.1.1.94). Catalysed by glycerol-3-phosphate dehydrogenase (NAD(P)+): AW14_04600.
- sn-Glycerol 3-phosphate <=> Glycerone phosphate. sn-Glycerol 3-phosphate + NADP+ <=> Glycerone phosphate + NADPH + H+ (R00844, EC 1.1.1.94). Catalysed by glycerol-3-phosphate dehydrogenase (NAD(P)+): AW14_04600.
- 1,2-Diacyl-sn-glycerol <=> Phosphatidate. ATP + 1,2-Diacyl-sn-glycerol <=> ADP + Phosphatidate (R02240, EC 2.7.1.107). Catalysed by diacylglycerol kinase (ATP): AW14_13095; diacylglycerol kinase (ATP): AW14_10755.
- N-Acetyl-D-glucosamine 6-phosphate <=> N-Acetylmuramic acid 6-phosphate. (R)-Lactate + N-Acetyl-D-glucosamine 6-phosphate <=> N-Acetylmuramic acid 6-phosphate + H2O (R08555, EC 4.2.1.126). Catalysed by N-acetylmuramic acid 6-phosphate etherase: AW14_14000.
- 5-Dehydro-4-deoxy-D-glucuronate <=> (4S)-4,6-Dihydroxy-2,5-dioxohexanoate (R04383, EC 5.3.1.17). Catalysed by 4-deoxy-L-threo-5-hexosulose-uronate ketol-isomerase: AW14_10500.
- 4-Deoxy-L-threo-hex-4-enopyranuronate <=> 5-Dehydro-4-deoxy-D-glucuronate (R13196, EC 4.2.99.25). Catalysed by unsaturated pyranuronate lyase: AW14_08815.
- CDP-diacylglycerol + Phosphatidylglycerol <=> Cardiolipin. Phosphatidylglycerol + CDP-diacylglycerol <=> Cardiolipin + CMP (R02030, EC 2.7.8.41). Catalysed by cardiolipin synthase (CMP-forming): AW14_11860.
- D-Glucose 6-phosphate <=> D-Fructose 6-phosphate (R00771, EC 5.3.1.9). Catalysed by glucose-6-phosphate isomerase: pgi.
- Lactosylceramide <=> Glucosylceramide. Lactosylceramide + H2O <=> Glucosylceramide + D-Galactose (R03355, EC 3.2.1.23). Catalysed by beta-galactosidase: AW14_13165, AW14_13230, AW14_13250, AW14_13335, AW14_13500.
- Cys-Gly <=> Glycine + L-Cysteine. Cys-Gly + H2O <=> L-Cysteine + Glycine (R00899, EC 3.4.11.2). Catalysed by aminopeptidase N: AW14_02075, AW14_11525.
- R-S-Cysteinylglycine <=> S-Substituted L-cysteine. R-S-Cysteinylglycine + H2O <=> S-Substituted L-cysteine + Glycine (R04951, EC 3.4.11.2). Catalysed by aminopeptidase N: AW14_02075, AW14_11525.
- Glutathione disulfide <=> Glutathione. Hydrogen peroxide + 2 Glutathione <=> Glutathione disulfide + 2 H2O (R00274, EC 1.11.1.9). Catalysed by glutathione peroxidase: AW14_09885.
- L-Fuculose 1-phosphate <=> Glycerone phosphate. L-Fuculose 1-phosphate <=> Glycerone phosphate + (S)-Lactaldehyde (R02262, EC 4.1.2.17). Catalysed by L-fuculose-phosphate aldolase: AW14_10460.
- Nitroalkane <=> Nitrite. Ethylnitronate + Oxygen + Reduced FMN <=> Acetaldehyde + Nitrite + FMN + H2O (R00025, EC 1.13.12.16). Catalysed by nitronate monooxygenase: AW14_12685.
- 4-Hydroxy-2-oxoglutarate <=> Glyoxylate. 4-Hydroxy-2-oxoglutarate <=> Pyruvate + Glyoxylate (R00470, EC 4.1.3.42). Catalysed by 2-dehydro-3-deoxyphosphogluconate aldolase / (4S)-4-hydroxy-2-oxoglutarate aldolase: AW14_08830.
- L-Asparagine <=> L-Aspartate. L-Asparagine + H2O <=> L-Aspartate + Ammonia (R00485, EC 3.5.1.1). Catalysed by L-asparaginase: AW14_05195; L-asparaginase / beta-aspartyl-peptidase: AW14_11875.
- ITP <=> IMP. ITP + H2O <=> IMP + Diphosphate (R00720, EC 3.6.1.66). Catalysed by XTP/dITP diphosphohydrolase: AW14_09720.
- ITP <=> IDP. ATP + IDP <=> ADP + ITP (R00722, EC 2.7.4.6). Catalysed by nucleoside-diphosphate kinase: AW14_08670.
- Ethanol <=> Acetaldehyde. Ethanol + NADP+ <=> Acetaldehyde + NADPH + H+ (R00746, EC 1.1.1.2). Catalysed by alcohol/geraniol dehydrogenase (NADP+): AW14_10190.
- Dolichyl phosphate D-mannose <=> GDP-mannose + Dolichyl phosphate. GDP-mannose + Dolichyl phosphate <=> GDP + Dolichyl phosphate D-mannose (R01009, EC 2.4.1.83). Catalysed by dolichol-phosphate mannosyltransferase: AW14_02210.
- O-Acetyl-L-homoserine <=> L-Homocysteine. O-Acetyl-L-homoserine + Hydrogen sulfide <=> L-Homocysteine + Acetate (R01287, EC 2.5.1.49). Catalysed by O-acetylhomoserine (thiol)-lyase: AW14_06070.
- 2-Oxosuccinamate <=> Oxaloacetate. 2-Oxosuccinamate + H2O <=> Oxaloacetate + Ammonia (R00348, EC 3.5.1.3). Catalysed by omega-amidase: AW14_02260.
- Acyl-[acyl-carrier protein] <=> trans-2,3-Dehydroacyl-[acyl-carrier protein]. Acyl-[acyl-carrier protein] + NADP+ <=> trans-2,3-Dehydroacyl-[acyl-carrier protein] + NADPH + H+ (R01404, EC 1.3.1.10). Catalysed by enoyl-[acyl-carrier protein] reductase I: AW14_13815.
- 1,4-beta-D-Xylan <=> D-Xylose. D-Xylose + 1,4-beta-D-Xylan <=> 1,4-beta-D-Xylan + H2O (R01433, EC 3.2.1.37). Catalysed by xylan 1,4-beta-xylosidase: AW14_13365.
- D-Xylose <=> D-Xylulose (R01432, EC 5.3.1.5). Catalysed by xylose isomerase: AW14_05800.
- Cob(I)alamin <=> Cobamide coenzyme. ATP + Cob(I)alamin <=> Triphosphate + Cobamide coenzyme (R01492, EC 2.5.1.17). Catalysed by cob(I)alamin adenosyltransferase: AW14_09290.
- Deoxycytidine <=> dCMP. dCMP + H2O <=> Deoxycytidine + Orthophosphate (R01664, EC 3.1.3.5). Catalysed by 5'-nucleotidase: AW14_13865; 5'/3'-nucleotidase: AW14_00180.
- Deoxycytidine <=> dCMP. ATP + Deoxycytidine <=> ADP + dCMP (R01666, EC 2.7.1.74). Catalysed by deoxyadenosine/deoxycytidine kinase: AW14_05925.
- Pyridoxal <=> Pyridoxamine. Pyridoxamine + H2O + Oxygen <=> Pyridoxal + Ammonia + Hydrogen peroxide (R01710, EC 1.4.3.5). Catalysed by pyridoxamine 5'-phosphate oxidase: AW14_11190.
- Pyridoxal <=> Pyridoxine. Pyridoxine + Oxygen <=> Pyridoxal + Hydrogen peroxide (R01711, EC 1.4.3.5). Catalysed by pyridoxamine 5'-phosphate oxidase: AW14_11190.
- (R)-S-Lactoylglutathione <=> (R)-Lactate. (R)-S-Lactoylglutathione + H2O <=> Glutathione + (R)-Lactate (R01736, EC 3.1.2.6). Catalysed by hydroxyacylglutathione hydrolase: AW14_12940.
- O-Acetyl-L-homoserine <=> L-Homocysteine. O-Acetyl-L-homoserine + Thiosulfate + Thioredoxin + H+ <=> L-Homocysteine + Sulfite + Thioredoxin disulfide + Acetate (R02026). Catalysed by O-acetylhomoserine (thiol)-lyase: AW14_06070.
- Nicotinamide-beta-riboside <=> Nicotinamide. Nicotinamide-beta-riboside + Orthophosphate <=> Nicotinamide + alpha-D-Ribose 1-phosphate (R02294, EC 2.4.2.1). Catalysed by purine-nucleoside phosphorylase: AW14_01600; purine-nucleoside phosphorylase: AW14_11115.
- Nicotinamide-beta-riboside <=> Nicotinamide D-ribonucleotide. Nicotinamide D-ribonucleotide + H2O <=> Nicotinamide-beta-riboside + Orthophosphate (R02323, EC 3.1.3.5). Catalysed by 5'-nucleotidase: AW14_13865; 5'/3'-nucleotidase: AW14_00180.
- Nicotinamide D-ribonucleotide <=> NAD+. ATP + Nicotinamide D-ribonucleotide <=> Diphosphate + NAD+ (R00137, EC 2.7.7.18). Catalysed by nicotinate-nucleotide adenylyltransferase: AW14_04590.
- L-Rhamnose <=> L-Rhamnulose (R02437, EC 5.3.1.14). Catalysed by L-rhamnose isomerase / sugar isomerase: AW14_10470.
- Deoxycytidine <=> Deoxyuridine. Deoxycytidine + H2O <=> Deoxyuridine + Ammonia (R02485, EC 3.5.4.5). Catalysed by cytidine deaminase: AW14_01470.
- Deoxyuridine <=> dUMP. ATP + Deoxyuridine <=> ADP + dUMP (R02099, EC 2.7.1.21). Catalysed by thymidine kinase: AW14_04865.
- Deoxyuridine <=> dUMP. dUMP + H2O <=> Deoxyuridine + Orthophosphate (R02102, EC 3.1.3.5). Catalysed by 5'-nucleotidase: AW14_13865; 5'/3'-nucleotidase: AW14_00180.
- Deoxyuridine <=> Uracil. Deoxyuridine + Orthophosphate <=> Uracil + 2-Deoxy-D-ribose 1-phosphate (R02484, EC 2.4.2.3, 2.4.2.1). Catalysed by uridine phosphorylase: AW14_11670; purine-nucleoside phosphorylase: AW14_01600; purine-nucleoside phosphorylase: AW14_11115.
- beta-D-Fructose 6-phosphate <=> alpha-D-Glucose 6-phosphate. alpha-D-Glucose 6-phosphate <=> beta-D-Fructose 6-phosphate (R02740, EC 5.3.1.9). Catalysed by glucose-6-phosphate isomerase: pgi.
- 2-Deoxy-D-ribose 5-phosphate <=> D-Glyceraldehyde 3-phosphate. 2-Deoxy-D-ribose 5-phosphate <=> D-Glyceraldehyde 3-phosphate + Acetaldehyde (R01066, EC 4.1.2.4). Catalysed by deoxyribose-phosphate aldolase: AW14_11120, AW14_11125.
- 3-Oxoacyl-[acyl-carrier protein] <=> (3R)-3-Hydroxyacyl-[acyl-carrier protein]. (3R)-3-Hydroxyacyl-[acyl-carrier protein] + NADP+ <=> 3-Oxoacyl-[acyl-carrier protein] + NADPH + H+ (R02767, EC 1.1.1.100). Catalysed by 3-oxoacyl-[acyl-carrier protein] reductase: AW14_08385, AW14_09890, AW14_12025.
- (3R)-3-Hydroxyacyl-[acyl-carrier protein] <=> trans-2,3-Dehydroacyl-[acyl-carrier protein]. (3R)-3-Hydroxyacyl-[acyl-carrier protein] <=> trans-2,3-Dehydroacyl-[acyl-carrier protein] + H2O (R10208, EC 4.2.1.59). Catalysed by UDP-3-O-[3-hydroxymyristoyl] N-acetylglucosamine deacetylase / 3-hydroxyacyl-[acyl-carrier-protein] dehydratase: AW14_12055.
- UDP-N-acetylmuramoyl-L-alanine <=> UDP-N-acetylmuramoyl-L-alanyl-D-glutamate. ATP + UDP-N-acetylmuramoyl-L-alanine + D-Glutamate <=> ADP + Orthophosphate + UDP-N-acetylmuramoyl-L-alanyl-D-glutamate (R02783, EC 6.3.2.9). Catalysed by UDP-N-acetylmuramoylalanine--D-glutamate ligase: AW14_00125.
- UDP-N-acetylmuramoyl-L-alanyl-gamma-D-glutamyl-L-lysine <=> UDPMurNAc(oyl-L-Ala-D-gamma-Glu-L-Lys-D-Ala-D-Ala). ATP + UDP-N-acetylmuramoyl-L-alanyl-gamma-D-glutamyl-L-lysine + D-Alanyl-D-alanine <=> ADP + Orthophosphate + UDPMurNAc(oyl-L-Ala-D-gamma-Glu-L-Lys-D-Ala-D-Ala) (R04573, EC 6.3.2.10). Catalysed by UDP-N-acetylmuramoyl-tripeptide--D-alanyl-D-alanine ligase: AW14_01490.
- UDPMurNAc(oyl-L-Ala-D-gamma-Glu-L-Lys-D-Ala-D-Ala) <=> MurAc(oyl-L-Ala-D-gamma-Glu-L-Lys-D-Ala-D-Ala)-diphospho-undecaprenol. UDPMurNAc(oyl-L-Ala-D-gamma-Glu-L-Lys-D-Ala-D-Ala) + di-trans,poly-cis-Undecaprenyl phosphate <=> UMP + MurAc(oyl-L-Ala-D-gamma-Glu-L-Lys-D-Ala-D-Ala)-diphospho-undecaprenol (R05629, EC 2.7.8.13). Catalysed by phospho-N-acetylmuramoyl-pentapeptide-transferase: AW14_00130.
- MurAc(oyl-L-Ala-D-gamma-Glu-L-Lys-D-Ala-D-Ala)-diphospho-undecaprenol <=> Undecaprenyl-diphospho-N-acetylmuramoyl-(N-acetylglucosamine)-L-alanyl-gamma-D-glutamyl-L-lysyl-D-alanyl-D-alanine. MurAc(oyl-L-Ala-D-gamma-Glu-L-Lys-D-Ala-D-Ala)-diphospho-undecaprenol + UDP-N-acetyl-alpha-D-glucosamine <=> Undecaprenyl-diphospho-N-acetylmuramoyl-(N-acetylglucosamine)-L-alanyl-gamma-D-glutamyl-L-lysyl-D-alanyl-D-alanine + UDP (R05662, EC 2.4.1.227). Catalysed by UDP-N-acetylglucosamine--N-acetylmuramyl-(pentapeptide) pyrophosphoryl-undecaprenol N-acetylglucosamine transferase: AW14_00115.
- XTP <=> Xanthosine 5'-phosphate. XTP + H2O <=> Xanthosine 5'-phosphate + Diphosphate (R02720, EC 3.6.1.66). Catalysed by XTP/dITP diphosphohydrolase: AW14_09720.
- Pantetheine <=> Pantetheine 4'-phosphate. ATP + Pantetheine <=> ADP + Pantetheine 4'-phosphate (R02971, EC 2.7.1.33). Catalysed by type III pantothenate kinase: AW14_00265.
- UDP-N-acetylmuramoyl-L-alanine <=> UDP-N-acetylmuramate. ATP + UDP-N-acetylmuramate + L-Alanine <=> ADP + Orthophosphate + UDP-N-acetylmuramoyl-L-alanine (R03193, EC 6.3.2.8). Catalysed by UDP-N-acetylmuramate--alanine ligase: AW14_00110.
- 3-Carboxy-cis,cis-muconate <=> 3,4-Dihydroxybenzoate. 3,4-Dihydroxybenzoate + Oxygen <=> 3-Carboxy-cis,cis-muconate (R01631, EC 1.13.11.3). Catalysed by protocatechuate 3,4-dioxygenase, beta subunit: AW14_11790.
- 3'-AMP <=> Adenosine. 3'-AMP + H2O <=> Adenosine + Orthophosphate (R01562, EC 3.1.3.6). Catalysed by 5'/3'-nucleotidase: AW14_00180.
- 3'-UMP <=> Uridine. 3'-UMP + H2O <=> Uridine + Orthophosphate (R01877, EC 3.1.3.6). Catalysed by 5'/3'-nucleotidase: AW14_00180.
- Carbamate <=> Carbamoyl phosphate. ATP + Carbamate <=> ADP + Carbamoyl phosphate (R01395, EC 6.3.5.5). Catalysed by carbamoyl-phosphate synthase large subunit: AW14_07445; carbamoyl-phosphate synthase small subunit: AW14_01075.
- D-Allose 6-phosphate <=> D-Allulose 6-phosphate (R09030, EC 5.3.1.6). Catalysed by ribose 5-phosphate isomerase B: AW14_03965.
- L-Selenocysteine <=> L-Alanine + Hydrogen selenide. L-Selenocysteine + Reduced acceptor <=> Hydrogen selenide + L-Alanine + Acceptor (R03599, EC 4.4.1.16). Catalysed by cysteine desulfurase / selenocysteine lyase: AW14_02610.
- Glutaminyl-tRNA <=> L-Glutamine. ATP + L-Glutamine + tRNA(Gln) <=> AMP + Diphosphate + Glutaminyl-tRNA (R03652, EC 6.1.1.18). Catalysed by glutaminyl-tRNA synthetase: AW14_03845.
- Glutaminyl-tRNA <=> L-Glutamyl-tRNA(Gln). Glutaminyl-tRNA + L-Glutamate + Orthophosphate + ADP <=> L-Glutamyl-tRNA(Gln) + L-Glutamine + ATP + H2O (R03905, EC 6.3.5.7). Catalysed by aspartyl-tRNA(Asn)/glutamyl-tRNA(Gln) amidotransferase subunit A: AW14_08600.
- 3'-CMP <=> Cytidine. 3'-CMP + H2O <=> Cytidine + Orthophosphate (R02370, EC 3.1.3.6). Catalysed by 5'/3'-nucleotidase: AW14_00180.
- L-Selenocystathionine <=> Selenohomocysteine. L-Selenocystathionine + H2O <=> Selenohomocysteine + Ammonia + Pyruvate (R04941, EC 4.4.1.13). Catalysed by cysteine-S-conjugate beta-lyase: AW14_09560.
- Selenohomocysteine <=> L-Selenomethionine. Selenohomocysteine + 5-Methyltetrahydropteroyltri-L-glutamate <=> L-Selenomethionine + Tetrahydropteroyltri-L-glutamate (R09365, EC 2.1.1.13). Catalysed by 5-methyltetrahydrofolate--homocysteine methyltransferase: AW14_06145, AW14_06155.
- L-Selenomethionine <=> Methaneselenol. L-Selenomethionine + H2O <=> Methaneselenol + Ammonia + 2-Oxobutanoate (R04770, EC 4.4.1.11). Catalysed by methionine-gamma-lyase: AW14_12745.
- L-Selenomethionine <=> Selenomethionyl-tRNA(Met). ATP + L-Selenomethionine + tRNA(Met) <=> AMP + Diphosphate + Selenomethionyl-tRNA(Met) (R04773, EC 6.1.1.10). Catalysed by methionyl-tRNA synthetase: AW14_03165.
- D-Urobilinogen <=> Bilirubin beta-diglucuronide. Bilirubin beta-diglucuronide + 2 H2O + 3 Reduced acceptor <=> D-Urobilinogen + 2 D-Glucuronate + 3 Acceptor (R04979, EC 3.2.1.31). Catalysed by beta-glucuronidase: AW14_13440.
- Guanosine 3'-phosphate <=> Guanosine. Guanosine 3'-phosphate + H2O <=> Guanosine + Orthophosphate (R02148, EC 3.1.3.6). Catalysed by 5'/3'-nucleotidase: AW14_00180.
- cis-2-Chloro-4-carboxymethylenebut-2-en-1,4-olide <=> 2-Chloromaleylacetate. cis-2-Chloro-4-carboxymethylenebut-2-en-1,4-olide + H2O <=> 2-Chloromaleylacetate (R05511, EC 3.1.1.45). Catalysed by carboxymethylenebutenolidase: AW14_01305.
- L-Allothreonine <=> Glycine. L-Allothreonine <=> Glycine + Acetaldehyde (R06171, EC 4.1.2.48). Catalysed by threonine aldolase: AW14_12255.
- (6Z,9Z,12Z)-Octadecatrienoic acid <=> Linoleate. Linoleate + 2 Reduced ferredoxin + Oxygen + 2 H+ <=> (6Z,9Z,12Z)-Octadecatrienoic acid + 2 Oxidized ferredoxin + 2 H2O (R07063, EC 1.14.19.46). Catalysed by sn-1 linoleoyl-lipid 6-desaturase: AW14_08200.
- 4-Fluoromuconolactone <=> 2-Maleylacetate. 4-Fluoromuconolactone + H2O <=> 2-Maleylacetate + Hydrofluoric acid (R08121, EC 3.1.1.45). Catalysed by carboxymethylenebutenolidase: AW14_01305.
- Linamarin <=> Acetone cyanohydrin. Linamarin + H2O <=> Acetone cyanohydrin + beta-D-Glucose (R10040, EC 3.2.1.21). Catalysed by beta-glucosidase: AW14_05775, AW14_08910, AW14_13300, AW14_13345, AW14_13705.
- L-Allothreonine <=> L-2-Amino-3-oxobutanoic acid. L-Allothreonine + NADP+ <=> L-2-Amino-3-oxobutanoic acid + NADPH + H+ (R10851, EC 1.1.1.381). Catalysed by 3-hydroxy acid dehydrogenase / malonic semialdehyde reductase: AW14_04685.
- (S)-2-Aminobutanoate <=> 2-Oxobutanoate. (S)-2-Aminobutanoate + 2-Oxoglutarate <=> 2-Oxobutanoate + L-Glutamate (R10991, EC 2.6.1.42). Catalysed by branched-chain amino acid aminotransferase: AW14_09810, AW14_14400.
- H. pylori KDO2-lipid IVA <=> Stearoyl-KDO2-lipid IVA. Octadecanoyl-[acyl-carrier protein] + H. pylori KDO2-lipid IVA <=> Stearoyl-KDO2-lipid IVA + Acyl-carrier protein (R12193, EC 2.3.1.-). Catalysed by Kdo2-lipid IVA lauroyltransferase/acyltransferase: AW14_12305.
- Daidzin <=> Daidzein. Daidzin + H2O <=> Daidzein + beta-D-Glucose (R13051, EC 3.2.1.21). Catalysed by beta-glucosidase: AW14_05775, AW14_08910, AW14_13300, AW14_13345, AW14_13705.
- Acyl-[acyl-carrier protein] + Malonyl-[acyl-carrier protein] <=> 3-Oxoacyl-[acyl-carrier protein] + CO2 + Acyl-carrier protein (R02768, EC 2.3.1.179). Catalysed by 3-oxoacyl-[acyl-carrier-protein] synthase II: AW14_04730.

Other genes on the map
- AW14_03520: ATP F0F1 synthase subunit B [K02109]
- AW14_03510: ATP F0F1 synthase subunit alpha [K02111; EC 7.1.2.2, 7.2.2.1]
- AW14_02805: ATP synthase subunit beta [K02112; EC 7.1.2.2, 7.2.2.1]
- AW14_05390: cytochrome C oxidase [K02274; EC 7.1.1.9]
- AW14_05385: cytochrome C oxidase subunit II [K02275; EC 7.1.1.9]
- AW14_05480: cytochrome oxidase subunit III [K02276; EC 7.1.1.9]
- AW14_05490: cytochrome oxidase subunit III [K02276; EC 7.1.1.9]
- AW14_11735: lipopolysaccharide heptosyltransferase III [K02849; EC 2.4.99.25]
- AW14_00140: penicillin-binding protein [K03587; EC 3.4.16.4]
- AW14_04895: peptidoglycan transglycosylase [K03814; EC 2.4.99.28]
- AW14_12770: NADH dehydrogenase [K03885; EC 1.6.5.9]
- AW14_02645: penicillin-binding protein [K05366; EC 2.4.99.28, 3.4.16.4]
- AW14_03365: penicillin-binding protein [K05366; EC 2.4.99.28, 3.4.16.4]
- AW14_06350: penicillin-binding protein [K05515; EC 3.4.16.4]
- AW14_00025: peptidase M15B and M15C DD-carboxypeptidase VanY/endolysin [K07260; EC 3.4.17.14]
- AW14_07225: bifunctional cbb3-type cytochrome c oxidase subunit I/II [K15862; EC 7.1.1.9]

Modules complete in this genome
- Valine/isoleucine biosynthesis, pyruvate => valine / 2-oxobutanoate => isoleucine (M00019)
- C10-C20 isoprenoid biosynthesis, bacteria (M00364)
- Histidine biosynthesis, PRPP => histidine (M00026)
- De novo purine biosynthesis, PRPP + glutamine => IMP (M00048)
- Adenine ribonucleotide biosynthesis, IMP => ADP,ATP (M00049)
- Guanine ribonucleotide biosynthesis, IMP => GDP,GTP (M00050)
- Pyrimidine ribonucleotide biosynthesis, UMP => UDP/UTP,CDP/CTP (M00052)
- Cytochrome c oxidase, cbb3-type (M00156)
- Deoxyribonucleotide biosynthesis, ADP/GDP/CDP/UDP => dATP/dGTP/dCTP/dUTP (M00053)
- beta-Oxidation, acyl-CoA synthesis (M00086)
- CMP-KDO biosynthesis, ribulose-5P => CMP-KDO (M00063)
- Histidine degradation, histidine => N-formiminoglutamate => glutamate (M00045)
- Citrate cycle, first carbon oxidation, oxaloacetate => 2-oxoglutarate (M00010)
- Citrate cycle, second carbon oxidation, 2-oxoglutarate => oxaloacetate (M00011)
- Glycolysis, core module involving three-carbon compounds (M00002)
- Gluconeogenesis, oxaloacetate => fructose-6P (M00003)
- PRPP biosynthesis, ribose-5P => PRPP (M00005)
- NAD biosynthesis, aspartate => quinolinate => NAD (M00115)
- Pentose phosphate pathway, non-oxidative phase, fructose-6P => ribose-5P (M00007)
- Citrate cycle (TCA cycle, Krebs cycle) (M00009)
- Proline biosynthesis, glutamate => proline (M00015)
- Coenzyme A biosynthesis, pantothenate => CoA (M00120)
- Heme biosynthesis, plants and bacteria, glutamate => heme (M00121)
- Lycopene biosynthesis, geranylgeranyl-PP => lycopene (M00097)
- Assimilatory sulfate reduction, sulfate => H2S (M00176)
- Isoleucine biosynthesis, pyruvate => 2-oxobutanoate (M00535)
- Cytochrome c oxidase, prokaryotes (M00155)
- Glycine cleavage system (M00621)
- Galactose degradation, Leloir pathway, galactose => alpha-D-glucose-1P (M00632)
- UDP-Gal biosynthesis, Gal => UDP-Gal (M00554)
- Isoleucine biosynthesis, threonine => 2-oxobutanoate => isoleucine (M00570)
- F-type ATPase, prokaryotes and chloroplasts (M00157)
- Phosphate acetyltransferase-acetate kinase pathway, acetyl-CoA => acetate (M00579)
- Leucine biosynthesis, 2-oxoisovalerate => 2-oxoisocaproate (M00432)
- Fatty acid biosynthesis, initiation (M00082)
- Fatty acid biosynthesis, elongation (M00083)
- CAM (Crassulacean acid metabolism), dark (M00168)
- Pyruvate oxidation, pyruvate => acetyl-CoA (M00307)
- Phosphatidylethanolamine (PE) biosynthesis, PA => PS => PE (M00093)
- dTDP-L-Rha biosynthesis, Glc-1P => dTDP-L-Rha (M00793)
- Glycogen biosynthesis, glucose-1P => glycogen/starch (M00854)
- Lipoic acid biosynthesis, plants and bacteria, octanoyl-ACP => dihydrolipoyl-E2/H (M00881)
- Proline degradation, proline => glutamate (M00970)
- Proline metabolism (M00972)
- GDP-L-Fuc biosynthesis, GDP-Man => GDP-L-Fuc (M01016)
- UDP-GalNAcA biosynthesis, UDP-GlcNAc => UDP-GalNAcA (M01036)
- Zeaxanthin biosynthesis, lycopene => beta-carotene => zeaxanthin (M01045)
- GDP-Man biosynthesis, Fru-6P => GDP-Man (M01000)

Related pathways
- Glycolysis / Gluconeogenesis; Citrate cycle (TCA cycle); Pentose phosphate pathway; Pentose and glucuronate interconversions; Fructose and mannose metabolism; Galactose metabolism; Ascorbate and aldarate metabolism; Fatty acid biosynthesis; Fatty acid degradation; Mycolic acid biosynthesis; Ubiquinone and other terpenoid-quinone biosynthesis; Oxidative phosphorylation; Arginine biosynthesis; Purine metabolism; Pyrimidine metabolism; Alanine, aspartate and glutamate metabolism; Glycine, serine and threonine metabolism; Monobactam biosynthesis; Cysteine and methionine metabolism; Valine, leucine and isoleucine degradation; Valine, leucine and isoleucine biosynthesis; Lysine biosynthesis; Lysine degradation; Arginine and proline metabolism; Carbapenem biosynthesis; Histidine metabolism; Tyrosine metabolism; Phenylalanine metabolism; Chlorocyclohexane and chlorobenzene degradation; Benzoate degradation; Fluorobenzoate degradation; Tryptophan metabolism; Phenylalanine, tyrosine and tryptophan biosynthesis; Novobiocin biosynthesis; beta-Alanine metabolism; Taurine and hypotaurine metabolism; Selenocompound metabolism; Cyanoamino acid metabolism; D-Amino acid metabolism; Glutathione metabolism; Starch and sucrose metabolism; Other glycan degradation; Amino sugar and nucleotide sugar metabolism; Streptomycin biosynthesis; Polyketide sugar unit biosynthesis; Acarbose and validamycin biosynthesis; Lipopolysaccharide biosynthesis; O-Antigen nucleotide sugar biosynthesis; Exopolysaccharide biosynthesis; Peptidoglycan biosynthesis; Teichoic acid biosynthesis; Glycerolipid metabolism; Glycerophospholipid metabolism; alpha-Linolenic acid metabolism; Sphingolipid metabolism; Pyruvate metabolism; Toluene degradation; Glyoxylate and dicarboxylate metabolism; Nitrotoluene degradation; Propanoate metabolism; Styrene degradation; Butanoate metabolism; C5-Branched dibasic acid metabolism; One carbon pool by folate; Methane metabolism; Carbon fixation by Calvin cycle; Other carbon fixation pathways; Thiamine metabolism; Riboflavin metabolism; Vitamin B6 metabolism; Nicotinate and nicotinamide metabolism; Pantothenate and CoA biosynthesis; Biotin metabolism; Lipoic acid metabolism; Folate biosynthesis; Porphyrin metabolism; Terpenoid backbone biosynthesis; Carotenoid biosynthesis; Pinene, camphor and geraniol degradation; Nitrogen metabolism; Sulfur metabolism; Degradation of flavonoids; Biosynthesis of various plant secondary metabolites; Biosynthesis of unsaturated fatty acids
